# Cardiolipin Biosynthesis CL(i-12:0/i-17:0/i-22:0/i-21:0) (SMP0052980, PW053888)

Organism: Homo sapiens
Category: Disease

## Description
Cardiolipin (CL) is an important component of the inner mitochondrial membrane where it constitutes about 20% of the total lipid composition. It is essential for the optimal function of numerous enzymes that are involved in mitochondrial energy metabolism. (Wikipedia) Cardiolipin biosynthesis occurs mainly in the mitochondria, but there also exists an alternative synthesis route for CDP-diacylglycerol that takes place in the endoplasmic reticulum. This second route may supplement this pathway. All membrane-localized enzymes are coloured dark green in the image. First, dihydroxyacetone phosphate (or glycerone phosphate) from glycolysis is used by the cytosolic enzyme glycerol-3-phosphate dehydrogenase [NAD(+)] to synthesize sn-glycerol 3-phosphate. Second, the mitochondrial outer membrane enzyme glycerol-3-phosphate acyltransferase esterifies an acyl-group to the sn-1 position of sn-glycerol 3-phosphate to form 1-acyl-sn-glycerol 3-phosphate (lysophosphatidic acid or LPA). Third, the enzyme 1-acyl-sn-glycerol-3-phosphate acyltransferase converts LPA into phosphatidic acid (PA or 1,2-diacyl-sn-glycerol 3-phosphate) by esterifying an acyl-group to the sn-2 position of the glycerol backbone. PA is then transferred to the inner mitochondrial membrane to continue cardiolipin synthesis. Fourth, magnesium-dependent phosphatidate cytidylyltransferase catalyzes the conversion of PA into CDP-diacylglycerol. Fifth, CDP-diacylglycerol--glycerol-3-phosphate 3-phosphatidyltransferase synthesizes phosphatidylglycerophosphate (PGP). Sixth, phosphatidylglycerophosphatase and protein-tyrosine phosphatase dephosphorylates PGP to form phosphatidylglycerol (PG). Last, cardiolipin synthase catalyzes the synthesis of cardiolipin by transferring a phosphatidyl group from a second CDP-diacylglycerol to PG. It requires a divalent metal cation cofactor. Newly synthesized cardiolipins undergo remodeling, a process carried out by the enzyme tafazzin. A mutated tafazzin gene disrupts this post-synthetic remodeling and causes Barth syndrome (BTHS), an X-linked human disease (PMID: 16973164). BTHS patients seem to lack acyl specificity and consequently, many potential cardiolipin species can exist (PMID: 16226238).

## Steps
1. NADH + Dihydroxyacetone phosphate + Hydrogen Ion => NAD + Glycerol 3-phosphate; catalyst: Glycerol-3-phosphate dehydrogenase [NAD(+)], cytoplasmic (GPD1)
2. Isododecanoyl-CoA + Glycerol 3-phosphate => Coenzyme A + LPA(i-12:0/0:0); catalyst: Glycerol-3-phosphate acyltransferase 1, mitochondrial (GPAM)
3. LPA(i-12:0/0:0) + Isoheptadecanoyl-CoA => Coenzyme A + PA(i-12:0/i-17:0); catalyst: 1-acyl-sn-glycerol-3-phosphate acyltransferase epsilon (AGPAT5)
4. Cytidine triphosphate + PA(i-12:0/i-17:0) => CDP-DG(i-12:0/i-17:0) + Pyrophosphate; catalyst: Phosphatidate cytidylyltransferase 2 (CDS2); EC 2.7.7.41
5. CDP-DG(i-12:0/i-17:0) + Glycerol 3-phosphate => Cytidine monophosphate + PGP(i-12:0/i-17:0); catalyst: CDP-diacylglycerol--glycerol-3-phosphate 3-phosphatidyltransferase, mitochondrial (PGS1); EC 2.7.8.5
6. PGP(i-12:0/i-17:0) + Water => PG(i-12:0/i-17:0) + Phosphate; catalyst: Phosphatidylglycerophosphatase and protein-tyrosine phosphatase 1 (PTPMT1)
7. PG(i-12:0/i-17:0) + CDP-DG(i-22:0/i-21:0) => Cytidine monophosphate + CL(i-12:0/i-17:0/i-22:0/i-21:0); catalyst: Cardiolipin synthase (CRLS1)

## Linked pathways
Glycolysis via Dihydroxyacetone phosphate

## Proteins
Phosphatidate cytidylyltransferase 2 (CDS2, O95674); Cardiolipin synthase (CRLS1, Q9UJA2); CDP-diacylglycerol--glycerol-3-phosphate 3-phosphatidyltransferase, mitochondrial (PGS1, Q32NB8); Glycerol-3-phosphate acyltransferase 1, mitochondrial (GPAM, Q9HCL2); Glycerol-3-phosphate dehydrogenase [NAD(+)], cytoplasmic (GPD1, P21695); Phosphatidylglycerophosphatase and protein-tyrosine phosphatase 1 (PTPMT1, Q8WUK0); 1-acyl-sn-glycerol-3-phosphate acyltransferase epsilon (AGPAT5, Q9NUQ2)

## Metabolites
CDP-DG(i-12:0/i-17:0); CDP-DG(i-22:0/i-21:0); CL(i-12:0/i-17:0/i-22:0/i-21:0); Coenzyme A; Cytidine monophosphate; Cytidine triphosphate; Dihydroxyacetone phosphate; Glycerol 3-phosphate; Hydrogen Ion; Isododecanoyl-CoA; Isoheptadecanoyl-CoA; LPA(i-12:0/0:0); NAD; NADH; PA(i-12:0/i-17:0); PG(i-12:0/i-17:0); PGP(i-12:0/i-17:0); Phosphate; Pyrophosphate; Water

## References
PMID 16678169, PMID 21173190, PMID 22409430, PMID 18238778, PMID 16460752, PMID 24549054, PMID 7772607, PMID 14702039, PMID 17974005